# Cardiolipin Biosynthesis CL(i-13:0/i-15:0/i-14:0/a-25:0) (SMP0058012, PW058937)

Organism: Homo sapiens
Category: Disease

## Reactions and transport
1. NADH + Dihydroxyacetone phosphate + Hydrogen Ion => NAD + Glycerol 3-phosphate; enzyme: Glycerol-3-phosphate dehydrogenase [NAD(+)], cytoplasmic (GPD1)
2. Isotridecanoyl-CoA + Glycerol 3-phosphate => Coenzyme A + LPA(i-13:0/0:0); enzyme: Glycerol-3-phosphate acyltransferase 1, mitochondrial (GPAM)
3. LPA(i-13:0/0:0) + Isopentadecanoyl-CoA => Coenzyme A + PA(i-13:0/i-15:0); enzyme: 1-acyl-sn-glycerol-3-phosphate acyltransferase epsilon (AGPAT5)
4. PA(i-13:0/i-15:0) + Cytidine triphosphate => CDP-DG(i-13:0/i-15:0) + Pyrophosphate; enzyme: Phosphatidate cytidylyltransferase 2 (CDS2); EC 2.7.7.41
5. CDP-DG(i-13:0/i-15:0) + Glycerol 3-phosphate => Cytidine monophosphate + PGP(i-13:0/i-15:0); enzyme: CDP-diacylglycerol--glycerol-3-phosphate 3-phosphatidyltransferase, mitochondrial (PGS1); EC 2.7.8.5
6. Water + PGP(i-13:0/i-15:0) => PG(i-13:0/i-15:0) + Phosphate; enzyme: Phosphatidylglycerophosphatase and protein-tyrosine phosphatase 1 (PTPMT1)
7. PG(i-13:0/i-15:0) + CDP-DG(i-14:0/a-25:0) => Cytidine monophosphate + CL(i-13:0/i-15:0/i-14:0/a-25:0); enzyme: Cardiolipin synthase (CRLS1)

## Linked pathways
Glycolysis via Dihydroxyacetone phosphate

## Proteins
Phosphatidate cytidylyltransferase 2 (CDS2, O95674); Cardiolipin synthase (CRLS1, Q9UJA2); CDP-diacylglycerol--glycerol-3-phosphate 3-phosphatidyltransferase, mitochondrial (PGS1, Q32NB8); Glycerol-3-phosphate acyltransferase 1, mitochondrial (GPAM, Q9HCL2); Glycerol-3-phosphate dehydrogenase [NAD(+)], cytoplasmic (GPD1, P21695); Phosphatidylglycerophosphatase and protein-tyrosine phosphatase 1 (PTPMT1, Q8WUK0); 1-acyl-sn-glycerol-3-phosphate acyltransferase epsilon (AGPAT5, Q9NUQ2)

## Metabolites
CDP-DG(i-13:0/i-15:0); CDP-DG(i-14:0/a-25:0); CL(i-13:0/i-15:0/i-14:0/a-25:0); Coenzyme A; Cytidine monophosphate; Cytidine triphosphate; Dihydroxyacetone phosphate; Glycerol 3-phosphate; Hydrogen Ion; Isopentadecanoyl-CoA; Isotridecanoyl-CoA; LPA(i-13:0/0:0); NAD; NADH; PA(i-13:0/i-15:0); PG(i-13:0/i-15:0); PGP(i-13:0/i-15:0); Phosphate; Pyrophosphate; Water

## Summary
Cardiolipin (CL) is an important component of the inner mitochondrial membrane where it constitutes about 20% of the total lipid composition. It is essential for the optimal function of numerous enzymes that are involved in mitochondrial energy metabolism. (Wikipedia) Cardiolipin biosynthesis occurs mainly in the mitochondria, but there also exists an alternative synthesis route for CDP-diacylglycerol that takes place in the endoplasmic reticulum. This second route may supplement this pathway. All membrane-localized enzymes are coloured dark green in the image. First, dihydroxyacetone phosphate (or glycerone phosphate) from glycolysis is used by the cytosolic enzyme glycerol-3-phosphate dehydrogenase [NAD(+)] to synthesize sn-glycerol 3-phosphate. Second, the mitochondrial outer membrane enzyme glycerol-3-phosphate acyltransferase esterifies an acyl-group to the sn-1 position of sn-glycerol 3-phosphate to form 1-acyl-sn-glycerol 3-phosphate (lysophosphatidic acid or LPA). Third, the enzyme 1-acyl-sn-glycerol-3-phosphate acyltransferase converts LPA into phosphatidic acid (PA or 1,2-diacyl-sn-glycerol 3-phosphate) by esterifying an acyl-group to the sn-2 position of the glycerol backbone. PA is then transferred to the inner mitochondrial membrane to continue cardiolipin synthesis. Fourth, magnesium-dependent phosphatidate cytidylyltransferase catalyzes the conversion of PA into CDP-diacylglycerol. Fifth, CDP-diacylglycerol--glycerol-3-phosphate 3-phosphatidyltransferase synthesizes phosphatidylglycerophosphate (PGP). Sixth, phosphatidylglycerophosphatase and protein-tyrosine phosphatase dephosphorylates PGP to form phosphatidylglycerol (PG). Last, cardiolipin synthase catalyzes the synthesis of cardiolipin by transferring a phosphatidyl group from a second CDP-diacylglycerol to PG. It requires a divalent metal cation cofactor. Newly synthesized cardiolipins undergo remodeling, a process carried out by the enzyme tafazzin. A mutated tafazzin gene disrupts this post-synthetic remodeling and causes Barth syndrome (BTHS), an X-linked human disease (PMID: 16973164). BTHS patients seem to lack acyl specificity and consequently, many potential cardiolipin species can exist (PMID: 16226238).

## References
PMID 16678169, PMID 21173190, PMID 22409430, PMID 18238778, PMID 16460752, PMID 24549054, PMID 7772607, PMID 14702039, PMID 17974005